Biosynthesis of cofactors - Dickeya ananatis (part 1 of 2)
KEGG pathway dad01240
Organism: Dickeya ananatis (Prokaryotes > Bacteria > Enterobacteria > Dickeya)
Genes are placed on KEGG's reference pathway by orthology. The organism may not use every step.
Only part of this genome's gene assignments is listed here.
Class: Pathway map

## Heme biosynthesis, plants and bacteria, glutamate => heme (module M00121, complete in this genome)
Step 1: L-Glutamate => L-Glutamyl-tRNA(Glu). tRNA(Glu) + L-Glutamate + ATP <=> L-Glutamyl-tRNA(Glu) + Diphosphate + AMP (R05578, EC 6.1.1.17). Catalysed by glutamyl-tRNA synthetase: gltX (V6C41_02235).
Step 2: L-Glutamyl-tRNA(Glu) => (S)-4-Amino-5-oxopentanoate. L-Glutamyl-tRNA(Glu) + NADPH + H+ <=> (S)-4-Amino-5-oxopentanoate + tRNA(Glu) + NADP+ (R04109, EC 1.2.1.70). Catalysed by glutamyl-tRNA reductase: hemA (V6C41_18810).
Step 3: (S)-4-Amino-5-oxopentanoate => 5-Aminolevulinate. 5-Aminolevulinate <=> (S)-4-Amino-5-oxopentanoate (R02272, EC 5.4.3.8). Catalysed by glutamate-1-semialdehyde 2,1-aminomutase: hemL (V6C41_02320).
Step 4: 5-Aminolevulinate => Porphobilinogen. 2 5-Aminolevulinate <=> Porphobilinogen + 2 H2O (R00036, EC 4.2.1.24). Catalysed by porphobilinogen synthase: hemB (V6C41_07990).
Step 5: Porphobilinogen => Hydroxymethylbilane. 4 Porphobilinogen + H2O <=> Hydroxymethylbilane + 4 Ammonia (R00084, EC 2.5.1.61). Catalysed by hydroxymethylbilane synthase: hemC (V6C41_06525).
Step 6: Hydroxymethylbilane => Uroporphyrinogen III. Hydroxymethylbilane <=> Uroporphyrinogen III + H2O (R03165, EC 4.2.1.75). Catalysed by uroporphyrinogen-III synthase: hemD (V6C41_06530).
Step 7: Uroporphyrinogen III => Coproporphyrinogen III. Uroporphyrinogen III <=> Coproporphyrinogen III + 4 CO2 (R03197, EC 4.1.1.37). Catalysed by uroporphyrinogen decarboxylase: hemE (V6C41_09520).
Step 8: Coproporphyrinogen III => Protoporphyrinogen IX. Coproporphyrinogen III + Oxygen <=> Protoporphyrinogen IX + 2 CO2 + 2 H2O (R03220, EC 1.3.3.3). Catalysed by coproporphyrinogen III oxidase: hemF (V6C41_12010). Alternatively: Coproporphyrinogen III + 2 S-Adenosyl-L-methionine <=> Protoporphyrinogen IX + 2 CO2 + 2 L-Methionine + 2 5'-Deoxyadenosine (R06895, EC 1.3.98.3). Catalysed by oxygen-independent coproporphyrinogen III oxidase: hemN (V6C41_07875).
Step 9: Protoporphyrinogen IX => Protoporphyrin. Protoporphyrinogen IX + 3 Quinone <=> Protoporphyrin + 3 Hydroquinone (R09489, EC 1.3.5.3). Catalysed by menaquinone-dependent protoporphyrinogen oxidase: hemG (V6C41_07945).
Step 10: Protoporphyrin => Heme. Protoporphyrin + Fe2+ <=> Heme + 2 H+ (R00310, EC 4.98.1.1). Catalysed by protoporphyrin/coproporphyrin ferrochelatase: hemH (V6C41_13575).

## Pimeloyl-ACP biosynthesis, BioC-BioH pathway, malonyl-ACP => pimeloyl-ACP (module M00572, complete in this genome)
Step 1: Malonyl-[acyl-carrier protein] => Malonyl-[acp] methyl ester. S-Adenosyl-L-methionine + Malonyl-[acyl-carrier protein] <=> S-Adenosyl-L-homocysteine + Malonyl-[acp] methyl ester (R09543, EC 2.1.1.197). Catalysed by malonyl-CoA O-methyltransferase: bioC (V6C41_16590).
Step 2: Malonyl-[acp] methyl ester => 3-Ketoglutaryl-[acp] methyl ester. Malonyl-[acp] methyl ester + Malonyl-[acyl-carrier protein] <=> 3-Ketoglutaryl-[acp] methyl ester + CO2 + Acyl-carrier protein (R10115, EC 2.3.1.179, 2.3.1.41). Catalysed by 3-oxoacyl-[acyl-carrier-protein] synthase I: fabB (V6C41_00785), V6C41_09130; 3-oxoacyl-[acyl-carrier-protein] synthase II: V6C41_09115, fabF (V6C41_21010).
Step 3: 3-Ketoglutaryl-[acp] methyl ester => 3-Hydroxyglutaryl-[acp] methyl ester. 3-Ketoglutaryl-[acp] methyl ester + NADPH + H+ <=> 3-Hydroxyglutaryl-[acp] methyl ester + NADP+ (R10116, EC 1.1.1.100). Catalysed by 3-oxoacyl-[acyl-carrier protein] reductase: V6C41_09120, V6C41_14605, V6C41_19635, fabG (V6C41_21020).
Step 4: 3-Hydroxyglutaryl-[acp] methyl ester => Enoylglutaryl-[acp] methyl ester. 3-Hydroxyglutaryl-[acp] methyl ester <=> Enoylglutaryl-[acp] methyl ester + H2O (R10117, EC 4.2.1.59). Catalysed by 3-hydroxyacyl-[acyl-carrier-protein] dehydratase: fabZ (V6C41_12890).
Step 5: Enoylglutaryl-[acp] methyl ester => Glutaryl-[acp] methyl ester. Enoylglutaryl-[acp] methyl ester + NADPH + H+ <=> Glutaryl-[acp] methyl ester + NADP+ (R10118, EC 1.3.1.10). Catalysed by enoyl-[acyl-carrier protein] reductase I: fabI (V6C41_20430).
Step 6: Glutaryl-[acp] methyl ester => 3-Ketopimeloyl-[acp] methyl ester. Glutaryl-[acp] methyl ester + Malonyl-[acyl-carrier protein] <=> 3-Ketopimeloyl-[acp] methyl ester + CO2 + Acyl-carrier protein (R10119, EC 2.3.1.179, 2.3.1.41). Catalysed by 3-oxoacyl-[acyl-carrier-protein] synthase I: fabB, V6C41_09130; 3-oxoacyl-[acyl-carrier-protein] synthase II: V6C41_09115, fabF.
Step 7: 3-Ketopimeloyl-[acp] methyl ester => 3-Hydroxypimeloyl-[acp] methyl ester. 3-Ketopimeloyl-[acp] methyl ester + NADPH + H+ <=> 3-Hydroxypimeloyl-[acp] methyl ester + NADP+ (R10120, EC 1.1.1.100). Catalysed by 3-oxoacyl-[acyl-carrier protein] reductase: V6C41_09120, V6C41_14605, V6C41_19635, fabG.
Step 8: 3-Hydroxypimeloyl-[acp] methyl ester => Enoylpimeloyl-[acp] methyl ester. 3-Hydroxypimeloyl-[acp] methyl ester <=> Enoylpimeloyl-[acp] methyl ester + H2O (R10121, EC 4.2.1.59). Catalysed by 3-hydroxyacyl-[acyl-carrier-protein] dehydratase: fabZ.
Step 9: Enoylpimeloyl-[acp] methyl ester => Pimeloyl-[acyl-carrier protein] methyl ester. Enoylpimeloyl-[acp] methyl ester + NADPH + H+ <=> Pimeloyl-[acyl-carrier protein] methyl ester + NADP+ (R10122, EC 1.3.1.10). Catalysed by enoyl-[acyl-carrier protein] reductase I: fabI.
Step 10: Pimeloyl-[acyl-carrier protein] methyl ester => Pimeloyl-[acyl-carrier protein]. Pimeloyl-[acyl-carrier protein] methyl ester + H2O <=> Pimeloyl-[acyl-carrier protein] + Methanol (R09725, EC 3.1.1.85). Catalysed by pimeloyl-[acyl-carrier protein] methyl ester esterase: bioH (V6C41_06265).

## Riboflavin biosynthesis, plants and bacteria, GTP => riboflavin/FMN/FAD (module M00125, complete in this genome)
Step 1: GTP => 2,5-Diamino-6-(5-phospho-D-ribosylamino)pyrimidin-4(3H)-one. GTP + 4 H2O <=> Formate + 2,5-Diamino-6-(5-phospho-D-ribosylamino)pyrimidin-4(3H)-one + 2 Orthophosphate (R00425, EC 3.5.4.25). Catalysed by GTP cyclohydrolase II: ribA (V6C41_20515).
Step 2: 2,5-Diamino-6-(5-phospho-D-ribosylamino)pyrimidin-4(3H)-one => 5-Amino-6-(5'-phosphoribosylamino)uracil. 2,5-Diamino-6-(5-phospho-D-ribosylamino)pyrimidin-4(3H)-one + H2O <=> 5-Amino-6-(5'-phosphoribosylamino)uracil + Ammonia (R03459, EC 3.5.4.26). Catalysed by diaminohydroxyphosphoribosylaminopyrimidine deaminase / 5-amino-6-(5-phosphoribosylamino)uracil reductase: ribD (V6C41_13290).
Step 3: 5-Amino-6-(5'-phosphoribosylamino)uracil => 5-Amino-6-(5'-phospho-D-ribitylamino)uracil. 5-Amino-6-(5'-phospho-D-ribitylamino)uracil + NADP+ <=> 5-Amino-6-(5'-phosphoribosylamino)uracil + NADPH + H+ (R03458, EC 1.1.1.193). Catalysed by diaminohydroxyphosphoribosylaminopyrimidine deaminase / 5-amino-6-(5-phosphoribosylamino)uracil reductase: ribD.
Step 4: 5-Amino-6-(5'-phospho-D-ribitylamino)uracil => 5-Amino-6-(1-D-ribitylamino)uracil. 5-Amino-6-(5'-phospho-D-ribitylamino)uracil + H2O <=> 5-Amino-6-(1-D-ribitylamino)uracil + Orthophosphate (R07280, EC 3.1.3.104). Catalysed by FMN hydrolase / 5-amino-6-(5-phospho-D-ribitylamino)uracil phosphatase: yigB (V6C41_06490).
Step 5: New starting compound: D-Ribulose 5-phosphate => L-3,4-Dihydroxybutan-2-one 4-phosphate. D-Ribulose 5-phosphate <=> L-3,4-Dihydroxybutan-2-one 4-phosphate + Formate (R07281, EC 4.1.99.12). Catalysed by 3,4-dihydroxy 2-butanone 4-phosphate synthase: ribB (V6C41_12210).
Step 6: 5-Amino-6-(1-D-ribitylamino)uracil + L-3,4-Dihydroxybutan-2-one 4-phosphate => 6,7-Dimethyl-8-(D-ribityl)lumazine. 5-Amino-6-(1-D-ribitylamino)uracil + L-3,4-Dihydroxybutan-2-one 4-phosphate <=> 6,7-Dimethyl-8-(D-ribityl)lumazine + 2 H2O + Orthophosphate (R04457, EC 2.5.1.78). Catalysed by 6,7-dimethyl-8-ribityllumazine synthase: ribE (V6C41_13295).
Step 7: 6,7-Dimethyl-8-(D-ribityl)lumazine => Riboflavin. 2 6,7-Dimethyl-8-(D-ribityl)lumazine <=> Riboflavin + 5-Amino-6-(1-D-ribitylamino)uracil (R00066, EC 2.5.1.9). Catalysed by riboflavin synthase: V6C41_20605.
Step 8: Riboflavin => FMN. ATP + Riboflavin <=> ADP + FMN (R00549, EC 2.7.1.26). Catalysed by riboflavin kinase / FMN adenylyltransferase: ribF (V6C41_04925).
Step 9: FMN => FAD. ATP + FMN <=> Diphosphate + FAD (R00161, EC 2.7.7.2). Catalysed by riboflavin kinase / FMN adenylyltransferase: ribF.

## Menaquinone biosynthesis, chorismate (+ polyprenyl-PP) => menaquinol (module M00116, complete in this genome)
Step 1: Chorismate <=> Isochorismate (R01717, EC 5.4.4.2). Catalysed by menaquinone-specific isochorismate synthase: menF (V6C41_13675).
Step 2: Isochorismate => 2-Succinyl-5-enolpyruvyl-6-hydroxy-3-cyclohexene-1-carboxylate. Isochorismate + 2-Oxoglutarate <=> 2-Succinyl-5-enolpyruvyl-6-hydroxy-3-cyclohexene-1-carboxylate + CO2 (R08165, EC 2.2.1.9). Catalysed by 2-succinyl-5-enolpyruvyl-6-hydroxy-3-cyclohexene-1-carboxylate synthase: menD (V6C41_13680).
Step 3: 2-Succinyl-5-enolpyruvyl-6-hydroxy-3-cyclohexene-1-carboxylate => (1R,6R)-6-Hydroxy-2-succinylcyclohexa-2,4-diene-1-carboxylate. 2-Succinyl-5-enolpyruvyl-6-hydroxy-3-cyclohexene-1-carboxylate <=> (1R,6R)-6-Hydroxy-2-succinylcyclohexa-2,4-diene-1-carboxylate + Pyruvate (R08166, EC 4.2.99.20). Catalysed by 2-succinyl-6-hydroxy-2,4-cyclohexadiene-1-carboxylate synthase: menH (V6C41_13685).
Step 4: (1R,6R)-6-Hydroxy-2-succinylcyclohexa-2,4-diene-1-carboxylate => 2-Succinylbenzoate. 2-Succinylbenzoate + H2O <=> (1R,6R)-6-Hydroxy-2-succinylcyclohexa-2,4-diene-1-carboxylate (R04031, EC 4.2.1.113). Catalysed by o-succinylbenzoate synthase: menC (V6C41_13695).
Step 5: 2-Succinylbenzoate => 2-Succinylbenzoyl-CoA. ATP + 2-Succinylbenzoate + CoA <=> AMP + Diphosphate + 2-Succinylbenzoyl-CoA (R04030, EC 6.2.1.26). Catalysed by o-succinylbenzoate---CoA ligase: menE (V6C41_13700).
Step 6: 2-Succinylbenzoyl-CoA => 1,4-Dihydroxy-2-naphthoyl-CoA. 2-Succinylbenzoyl-CoA <=> 1,4-Dihydroxy-2-naphthoyl-CoA + H2O (R07263, EC 4.1.3.36). Catalysed by naphthoate synthase: menB (V6C41_13690).
Step 7: 1,4-Dihydroxy-2-naphthoyl-CoA => 1,4-Dihydroxy-2-naphthoate. 1,4-Dihydroxy-2-naphthoyl-CoA + H2O <=> 1,4-Dihydroxy-2-naphthoate + CoA (R07262, EC 3.1.2.28). Catalysed by 1,4-dihydroxy-2-naphthoyl-CoA hydrolase: V6C41_00980, V6C41_20670.
Step 8: 1,4-Dihydroxy-2-naphthoate + all-trans-Polyprenyl diphosphate => Demethylmenaquinol. all-trans-Polyprenyl diphosphate + 1,4-Dihydroxy-2-naphthoate <=> Demethylmenaquinol + Diphosphate + CO2 (R10757, EC 2.5.1.74). Catalysed by 1,4-dihydroxy-2-naphthoate polyprenyltransferase: V6C41_06905.
Step 9: Demethylmenaquinol => Menaquinol. Demethylmenaquinol + S-Adenosyl-L-methionine <=> Menaquinol + S-Adenosyl-L-homocysteine (R09736, EC 2.1.1.163). Catalysed by demethylmenaquinone methyltransferase / 2-methoxy-6-polyprenyl-1,4-benzoquinol methylase: ubiE (V6C41_08025).

## Tetrahydrofolate biosynthesis, GTP => THF (module M00126, complete in this genome)
Step 1: GTP => Formamidopyrimidine nucleoside triphosphate. GTP + H2O <=> Formamidopyrimidine nucleoside triphosphate (R00428, EC 3.5.4.16). Catalysed by GTP cyclohydrolase IA: folE (V6C41_17235).
Step 2: Formamidopyrimidine nucleoside triphosphate => 2,5-Diaminopyrimidine nucleoside triphosphate. Formamidopyrimidine nucleoside triphosphate + H2O <=> 2,5-Diaminopyrimidine nucleoside triphosphate + Formate (R05046, EC 3.5.4.16). Catalysed by GTP cyclohydrolase IA: folE.
Step 3: 2,5-Diaminopyrimidine nucleoside triphosphate <=> 2,5-Diamino-6-(5'-triphosphoryl-3',4'-trihydroxy-2'-oxopentyl)-amino-4-oxopyrimidine (R05048, EC 3.5.4.16). Catalysed by GTP cyclohydrolase IA: folE.
Step 4: 2,5-Diamino-6-(5'-triphosphoryl-3',4'-trihydroxy-2'-oxopentyl)-amino-4-oxopyrimidine => 7,8-Dihydroneopterin 3'-triphosphate. 7,8-Dihydroneopterin 3'-triphosphate + H2O <=> 2,5-Diamino-6-(5'-triphosphoryl-3',4'-trihydroxy-2'-oxopentyl)-amino-4-oxopyrimidine (R04639, EC 3.5.4.16). Catalysed by GTP cyclohydrolase IA: folE.
Step 5: 7,8-Dihydroneopterin 3'-triphosphate => Dihydroneopterin phosphate. 7,8-Dihydroneopterin 3'-triphosphate + H2O <=> Dihydroneopterin phosphate + Diphosphate (R04638, EC 3.6.1.67). Catalysed by dihydroneopterin triphosphate diphosphatase: nudB (V6C41_17910).
Step 6: Dihydroneopterin phosphate => 7,8-Dihydroneopterin. Reaction R04621.
- Alternative to steps 5-6: 7,8-Dihydroneopterin 3'-triphosphate => 7,8-Dihydroneopterin. 7,8-Dihydroneopterin 3'-triphosphate + 3 H2O <=> 7,8-Dihydroneopterin + 3 Orthophosphate (R04620, EC 3.1.3.1). Catalysed by alkaline phosphatase: phoA (V6C41_06955).
Step 7: 7,8-Dihydroneopterin => 6-(Hydroxymethyl)-7,8-dihydropterin. 7,8-Dihydroneopterin <=> Glycolaldehyde + 6-(Hydroxymethyl)-7,8-dihydropterin (R03504, EC 4.1.2.25). Catalysed by 7,8-dihydroneopterin aldolase/epimerase/oxygenase: folB (V6C41_03525).
Step 8: 6-(Hydroxymethyl)-7,8-dihydropterin => 6-Hydroxymethyl-7,8-dihydropterin diphosphate. ATP + 6-(Hydroxymethyl)-7,8-dihydropterin <=> AMP + 6-Hydroxymethyl-7,8-dihydropterin diphosphate (R03503, EC 2.7.6.3). Catalysed by 2-amino-4-hydroxy-6-hydroxymethyldihydropteridine diphosphokinase: folK (V6C41_02360).
Step 9: From the product of step 7: 6-(Hydroxymethyl)-7,8-dihydropterin => Dihydropteroate. 6-(Hydroxymethyl)-7,8-dihydropterin + 4-Aminobenzoate <=> Dihydropteroate + H2O (R03066, EC 2.5.1.15). Catalysed by dihydropteroate synthase: folP (V6C41_11270).
Step 10: From the product of step 8: 6-Hydroxymethyl-7,8-dihydropterin diphosphate => Dihydropteroate. 6-Hydroxymethyl-7,8-dihydropterin diphosphate + 4-Aminobenzoate <=> Diphosphate + Dihydropteroate (R03067, EC 2.5.1.15). Catalysed by dihydropteroate synthase: folP.
Step 11: Dihydropteroate => Dihydrofolate. ATP + Dihydropteroate + L-Glutamate <=> ADP + Orthophosphate + Dihydrofolate (R02237, EC 6.3.2.12, 6.3.2.17). Catalysed by dihydrofolate synthase / folylpolyglutamate synthase: folC (V6C41_00725).
Step 12: Dihydrofolate <=> Tetrahydrofolate. Tetrahydrofolate + NAD+ <=> Dihydrofolate + NADH + H+ (R00936, EC 1.5.1.3). Catalysed by dihydrofolate reductase: folA (V6C41_04865). Alternatively: Tetrahydrofolate + NADP+ <=> Dihydrofolate + NADPH + H+ (R00939, EC 1.5.1.3). Catalysed by dihydrofolate reductase: folA.

## Siroheme biosynthesis, glutamyl-tRNA => siroheme (module M00846, complete in this genome)
Step 1: L-Glutamyl-tRNA(Glu) => (S)-4-Amino-5-oxopentanoate. Reaction R04109 (hemA), as in step 2 of module M00121.
Step 2: (S)-4-Amino-5-oxopentanoate => 5-Aminolevulinate. Reaction R02272 (hemL), as in step 3 of module M00121.
Step 3: 5-Aminolevulinate => Porphobilinogen. Reaction R00036 (hemB), as in step 4 of module M00121.
Step 4: Porphobilinogen => Hydroxymethylbilane. Reaction R00084 (hemC), as in step 5 of module M00121.
Step 5: Hydroxymethylbilane => Uroporphyrinogen III. Reaction R03165 (hemD), as in step 6 of module M00121.
Step 6: Uroporphyrinogen III => Precorrin 2. 2 S-Adenosyl-L-methionine + Uroporphyrinogen III <=> 2 S-Adenosyl-L-homocysteine + Precorrin 2 (R03194, EC 2.1.1.107). Catalysed by uroporphyrin-III C-methyltransferase / precorrin-2 dehydrogenase / sirohydrochlorin ferrochelatase: cysG (V6C41_03340); uroporphyrin-III C-methyltransferase: cobA (V6C41_00365); uroporphyrin-III C-methyltransferase: hemX (V6C41_06535).
Step 7: Precorrin 2 => Sirohydrochlorin. Precorrin 2 + NAD+ <=> Sirohydrochlorin + NADH + H+ (R03947, EC 1.3.1.76). Catalysed by uroporphyrin-III C-methyltransferase / precorrin-2 dehydrogenase / sirohydrochlorin ferrochelatase: cysG.
Step 8: Sirohydrochlorin => Siroheme. Siroheme + 2 H+ <=> Fe2+ + Sirohydrochlorin (R02864, EC 4.99.1.4). Catalysed by uroporphyrin-III C-methyltransferase / precorrin-2 dehydrogenase / sirohydrochlorin ferrochelatase: cysG.

## Pyridoxal phosphate biosynthesis, erythrose-4P => pyridoxal-P (module M00124, complete in this genome)
Step 1: D-Erythrose 4-phosphate <=> 4-Phospho-D-erythronate. D-Erythrose 4-phosphate + NAD+ + H2O <=> 4-Phospho-D-erythronate + NADH + H+ (R01825, EC 1.2.1.72). Catalysed by D-erythrose 4-phosphate dehydrogenase: epd (V6C41_05100).
Step 2: 4-Phospho-D-erythronate <=> 2-Oxo-3-hydroxy-4-phosphobutanoate. 4-Phospho-D-erythronate + NAD+ <=> 2-Oxo-3-hydroxy-4-phosphobutanoate + NADH + H+ (R04210, EC 1.1.1.290). Catalysed by erythronate-4-phosphate dehydrogenase: pdxB (V6C41_00750).
Step 3: 2-Oxo-3-hydroxy-4-phosphobutanoate <=> O-Phospho-4-hydroxy-L-threonine. O-Phospho-4-hydroxy-L-threonine + 2-Oxoglutarate <=> 2-Oxo-3-hydroxy-4-phosphobutanoate + L-Glutamate (R05085, EC 2.6.1.52). Catalysed by phosphoserine aminotransferase: V6C41_08790, serC (V6C41_17520).
Step 4: O-Phospho-4-hydroxy-L-threonine => 2-Amino-3-oxo-4-phosphonooxybutyrate. O-Phospho-4-hydroxy-L-threonine + NAD+ <=> 2-Amino-3-oxo-4-phosphonooxybutyrate + NADH + H+ (R05681, EC 1.1.1.262). Catalysed by 4-hydroxythreonine-4-phosphate dehydrogenase: pdxA (V6C41_04840).
Step 5: 2-Amino-3-oxo-4-phosphonooxybutyrate => 3-Amino-2-oxopropyl phosphate. 2-Amino-3-oxo-4-phosphonooxybutyrate <=> 3-Amino-2-oxopropyl phosphate + CO2 (R07406, EC 1.1.1.262). Catalysed by 4-hydroxythreonine-4-phosphate dehydrogenase: pdxA.
Step 6: 3-Amino-2-oxopropyl phosphate => Pyridoxine phosphate. 3-Amino-2-oxopropyl phosphate + 1-Deoxy-D-xylulose 5-phosphate <=> Pyridoxine phosphate + Orthophosphate + 2 H2O (R05838, EC 2.6.99.2). Catalysed by pyridoxine 5-phosphate synthase: pdxJ (V6C41_02145).
Step 7: Pyridoxine phosphate => Pyridoxal phosphate. Pyridoxine phosphate + Oxygen <=> Hydrogen peroxide + Pyridoxal phosphate (R00278, EC 1.4.3.5). Catalysed by pyridoxamine 5'-phosphate oxidase: pdxH (V6C41_20540).

## De novo pyrimidine biosynthesis, glutamine (+ PRPP) => UMP (module M00051, complete in this genome)
Step 1: L-Glutamine => Carbamoyl phosphate. 2 ATP + L-Glutamine + HCO3- + H2O <=> 2 ADP + Orthophosphate + L-Glutamate + Carbamoyl phosphate (R00575, EC 6.3.5.5). Catalysed by carbamoyl-phosphate synthase large subunit: carB (V6C41_04885); carbamoyl-phosphate synthase small subunit: carA (V6C41_04890).
Step 2: Carbamoyl phosphate => N-Carbamoyl-L-aspartate. Carbamoyl phosphate + L-Aspartate <=> Orthophosphate + N-Carbamoyl-L-aspartate (R01397, EC 2.1.3.2). Catalysed by aspartate carbamoyltransferase catalytic subunit: pyrB (V6C41_10245); aspartate carbamoyltransferase regulatory subunit: pyrI (V6C41_10240).
Step 3: N-Carbamoyl-L-aspartate => (S)-Dihydroorotate. (S)-Dihydroorotate + H2O <=> N-Carbamoyl-L-aspartate (R01993, EC 3.5.2.3). Catalysed by dihydroorotase: pyrC (V6C41_21070).
Step 4: (S)-Dihydroorotate => Orotate. (S)-Dihydroorotate + Quinone <=> Orotate + Hydroquinone (R01868, EC 1.3.5.2). Catalysed by dihydroorotate dehydrogenase: pyrD (V6C41_20745).
Step 5: Orotate + 5-Phospho-alpha-D-ribose 1-diphosphate => Orotidine 5'-phosphate. Orotidine 5'-phosphate + Diphosphate <=> Orotate + 5-Phospho-alpha-D-ribose 1-diphosphate (R01870, EC 2.4.2.10). Catalysed by orotate phosphoribosyltransferase: pyrE (V6C41_08230).
Step 6: Orotidine 5'-phosphate => UMP. Orotidine 5'-phosphate <=> UMP + CO2 (R00965, EC 4.1.1.23). Catalysed by orotidine-5'-phosphate decarboxylase: pyrF (V6C41_20495).

## Pyrimidine ribonucleotide biosynthesis, UMP => UDP/UTP,CDP/CTP (module M00052, complete in this genome)
Step 1: UMP <=> UDP. ATP + UMP <=> ADP + UDP (R00158, EC 2.7.4.22). Catalysed by uridylate kinase: pyrH (V6C41_12845).
Step 2: UDP <=> UTP. ATP + UDP <=> ADP + UTP (R00156, EC 2.7.4.6). Catalysed by nucleoside-diphosphate kinase: ndk (V6C41_01935).
Step 3: UTP => CTP. ATP + UTP + Ammonia <=> ADP + Orthophosphate + CTP (R00571, EC 6.3.4.2). Catalysed by CTP synthase: pyrG (V6C41_03410). Alternatively: ATP + UTP + L-Glutamine + H2O <=> ADP + Orthophosphate + CTP + L-Glutamate (R00573, EC 6.3.4.2). Catalysed by CTP synthase: pyrG.
Step 4: CTP <=> CDP. ATP + CDP <=> ADP + CTP (R00570, EC 2.7.4.6). Catalysed by nucleoside-diphosphate kinase: ndk.

## Pantothenate biosynthesis, valine/L-aspartate => pantothenate (module M00119, complete in this genome)
Step 1: L-Valine <=> 3-Methyl-2-oxobutanoic acid. L-Valine + 2-Oxoglutarate <=> 3-Methyl-2-oxobutanoic acid + L-Glutamate (R01214, EC 2.6.1.42). Catalysed by branched-chain amino acid aminotransferase: ilvE (V6C41_06745), V6C41_15175, V6C41_19610.
Step 2: 3-Methyl-2-oxobutanoic acid => 2-Dehydropantoate. 5,10-Methylenetetrahydrofolate + 3-Methyl-2-oxobutanoic acid + H2O <=> Tetrahydrofolate + 2-Dehydropantoate (R01226, EC 2.1.2.11). Catalysed by 3-methyl-2-oxobutanoate hydroxymethyltransferase: panB (V6C41_02365).
Step 3: 2-Dehydropantoate => (R)-Pantoate. (R)-Pantoate + NADP+ <=> 2-Dehydropantoate + NADPH + H+ (R02472, EC 1.1.1.169). Catalysed by 2-dehydropantoate 2-reductase: V6C41_12965, panE (V6C41_13340).
Step 4: New starting compound: L-Aspartate => beta-Alanine. L-Aspartate <=> beta-Alanine + CO2 (R00489, EC 4.1.1.11). Catalysed by aspartate 1-decarboxylase: panD (V6C41_02375).
Step 5: (R)-Pantoate + beta-Alanine => Pantothenate. ATP + (R)-Pantoate + beta-Alanine <=> AMP + Diphosphate + Pantothenate (R02473, EC 6.3.2.1). Catalysed by pantoate--beta-alanine ligase: panC (V6C41_02370).

## Coenzyme A biosynthesis, pantothenate => CoA (module M00120, complete in this genome)
Step 1: Pantothenate => D-4'-Phosphopantothenate. ATP + Pantothenate <=> ADP + D-4'-Phosphopantothenate (R03018, EC 2.7.1.33). Catalysed by type I pantothenate kinase: coaA (V6C41_09360).
Step 2: D-4'-Phosphopantothenate => (R)-4'-Phosphopantothenoyl-L-cysteine. CTP + D-4'-Phosphopantothenate + L-Cysteine <=> CMP + Diphosphate + (R)-4'-Phosphopantothenoyl-L-cysteine (R04231, EC 6.3.2.5). Catalysed by phosphopantothenoylcysteine decarboxylase / phosphopantothenate---cysteine ligase: coaBC (V6C41_08215).
Step 3: (R)-4'-Phosphopantothenoyl-L-cysteine => Pantetheine 4'-phosphate. (R)-4'-Phosphopantothenoyl-L-cysteine <=> Pantetheine 4'-phosphate + CO2 (R03269, EC 4.1.1.36). Catalysed by phosphopantothenoylcysteine decarboxylase / phosphopantothenate---cysteine ligase: coaBC.
Step 4: Pantetheine 4'-phosphate => Dephospho-CoA. ATP + Pantetheine 4'-phosphate <=> Diphosphate + Dephospho-CoA (R03035, EC 2.7.7.3). Catalysed by pantetheine-phosphate adenylyltransferase: coaD (V6C41_08185).
Step 5: Dephospho-CoA => CoA. ATP + Dephospho-CoA <=> ADP + CoA (R00130, EC 2.7.1.24). Catalysed by dephospho-CoA kinase: coaE (V6C41_04570).

## Biotin biosynthesis, pimeloyl-ACP/CoA => biotin (module M00123, complete in this genome)
Step 1: Pimeloyl-[acyl-carrier protein] => 8-Amino-7-oxononanoate. Pimeloyl-[acyl-carrier protein] + L-Alanine <=> 8-Amino-7-oxononanoate + Acyl-carrier protein + CO2 (R10124, EC 2.3.1.47). Catalysed by 8-amino-7-oxononanoate synthase: bioF (V6C41_16585).
Step 2: New starting compound: Pimeloyl-CoA => 8-Amino-7-oxononanoate. Pimeloyl-CoA + L-Alanine <=> 8-Amino-7-oxononanoate + CoA + CO2 (R03210, EC 2.3.1.47). Catalysed by 8-amino-7-oxononanoate synthase: bioF.
